Thiamine metabolism in Escherichia coli O104 H4 str H112180282
Subsystem of AGORA2 Escherichia coli O104 H4 str H112180282, a genome-scale metabolic model of Escherichia coli O104 H4 str H112180282, version 2.01. It holds 15 reactions and 23 genes.

1. 4-amino-5-hydroxymethyl-2-methylpyrimidine synthetase (AHMMPS)
   5-amino-1-(5-phospho-D-ribosyl)imidazole + H2O => 4-Amino-5-hydroxymethyl-2-methylpyrimidine + glycolaldehyde + 0.5 O2 + phosphate  (cytosol)
   Genes: I1C_RS0124945
   MetaNetX MNXR80464

2. hydroxymethylpyrimidine kinase (ATP) (HMPK1), EC 2.7.1.49
   4-Amino-5-hydroxymethyl-2-methylpyrimidine + ATP => 4-Amino-2-methyl-5-phosphomethylpyrimidine + ADP + H+  (cytosol)
   Genes: I1C_RS0114425
   MetaNetX MNXR2985

3. phosphomethylpyrimidine kinase (PMPK), EC 2.7.4.7
   4-Amino-2-methyl-5-phosphomethylpyrimidine + ATP => 2-Methyl-4-amino-5-hydroxymethylpyrimidine diphosphate + ADP  (cytosol)
   Genes: 1038927.6.4216_18.peg
   MetaNetX MNXR69768

4. thiamine-phosphate diphosphorylase (TMPPP), EC 2.5.1.3
   2-Methyl-4-amino-5-hydroxymethylpyrimidine diphosphate + 4-Methyl-5-(2-phosphoethyl)-thiazole + H+ => Diphosphate + Thiamin monophosphate  (cytosol)
   Genes: I1C_RS0124940
   MetaNetX MNXR55960

5. Thiamin Phosphatase (THMP), EC 3.1.3.1, 3.1.3.100, 3.1.3.2
   H2O + Thiamin monophosphate => phosphate + Thiamin  (cytosol)
   Genes: WP_001299673.1
   KEGG R02135; MetaNetX MNXR104823

6. thiamine kinase (TMK), EC 2.7.1.89
   ATP + Thiamin => ADP + H+ + Thiamin monophosphate  (cytosol)
   Genes: WP_001116554.1 or I1C_RS0108325

7. thiamine-phosphate kinase (TMPK), EC 2.7.4.16
   ATP + Thiamin monophosphate => ADP + Thiamine diphosphate  (cytosol)
   Genes: WP_000742107.1 or I1C_RS0103735

8. Thiamine-phosphate diphosphorylase (TMPPP_1)
   2-Methyl-4-amino-5-hydroxymethylpyrimidine diphosphate + 4-Methyl-5-[2-(phosphonooxy)ethyl]-1,3-thiazole-2-carboxylate + 2 H+ <=> CO2 + Diphosphate + Thiamin monophosphate  (cytosol)
   Genes: 1038927.6.4813_5.peg

9. thiaminase (TMN), EC 3.5.99.2
   H2O + Thiamin => 4-Amino-5-hydroxymethyl-2-methylpyrimidine + 4-Methyl-5-(2-hydroxyethyl)-thiazole + H+  (cytosol)
   Genes: WP_000766907.1 or WP_001237072.1 or I1C_RS0104935
   MetaNetX MNXR5106

10. hydroxyethylthiazole kinase (HETZK), EC 2.7.1.50
   4-Methyl-5-(2-hydroxyethyl)-thiazole + ATP => 4-Methyl-5-(2-phosphoethyl)-thiazole + ADP + H+  (cytosol)
   Genes: I1C_RS0114430 or WP_001195605.1
   MetaNetX MNXR2946

11. 4-amino-2-methyl-5-phosphomethylpyrimidine synthetase (AMPMS2)
   5-amino-1-(5-phospho-D-ribosyl)imidazole + H2O + NAD+ => 4-Amino-2-methyl-5-phosphomethylpyrimidine + 2 Formate + 3 H+ + NADH  (cytosol)
   MetaNetX MNXR68362

12. 4-amino-2-methyl-5-phosphomethylpyrimidine synthetase (AMPMS3)
   5-amino-1-(5-phospho-D-ribosyl)imidazole + S-Adenosyl-L-methionine => 4-Amino-2-methyl-5-phosphomethylpyrimidine + carbon monoxide + 5-Deoxyadenosine + Formate + 2 H+ + L-methionine  (cytosol)
   Genes: 1038927.6.4814_16.peg

13. tRNA uracil 4-sulfurtransferase (THII)
   Adenylyl-[ThiS protein] + S-sulfanylcysteine-[IscS protein] + NADPH <=> AMP + HS-[IscS protein] + NADP+ + Thiocarboxy-[ThiS protein]  (cytosol)
   Genes: 1038927.6.2568_21.peg

14. Thiazole synthase (DXYTST)
   1-deoxy-D-xylulose 5-phosphate + Iminoglycine + Thiocarboxy-[ThiS protein] <=> 2-[(2R,5Z)-2-Carboxy-4-methylthiazol-5(2H)-ylidene]ethyl phosphate + 2 H2O + H+ + [ThiS protein]  (cytosol)
   Genes: 1038927.6.4810.peg

15. thiazole phosphate synthesis (THZPSN)
   ATP + L-cysteine + 1-deoxy-D-xylulose 5-phosphate + L-tyrosine => 4-Hydroxy-benzyl alcohol + 4-Methyl-5-(2-phosphoethyl)-thiazole + L-alanine + AMP + CO2 + H2O + H+ + Diphosphate  (cytosol)
   Genes: unknown gene and WP_000144575.1 and (WP_001166230.1 or I1C_RS0124930) and unknown gene and I1C_RS0124935 and I1C_RS0124925
   MetaNetX MNXR69971